AGORA2 Bifidobacterium breve MCC 0121: Arginine and proline metabolism
Organism: Bifidobacterium breve MCC 0121
12 reactions and 14 genes.

reaction | equation | compartment | EC | gene rule | PMID
5-deoxyadenosine nuclosidase | 5-Deoxyadenosine + Water -> 5-deoxyribose + Adenine | cytosol | - | - | -
acetylornithine transaminase | N(2)-acetyl-L-ornithine + 2-Oxoglutarate <-> 2-acetamido-5-oxopentanoate + L-glutamate | cytosol | 2.6.1.11 | BBM0121_RS07320 | -
glutamate 5-kinase | ATP + L-glutamate -> ADP + L-Glutamate 5-phosphate | cytosol | 2.7.2.11 | BBM0121_RS01875 | -
Glutamate-5-semialdehyde dehydrogenase, reversible | L-Glutamate 5-phosphate + proton + Nicotinamide adenine dinucleotide phosphate - reduced <-> L-Glutamate 5-semialdehyde + Nicotinamide adenine dinucleotide phosphate + hydrogenphosphate | cytosol | 1.2.1.41 | BBM0121_RS09935 | -
ornithine transacetylase | N(2)-acetyl-L-ornithine + L-glutamate <-> N-acetyl-L-glutamate(2-) + Ornithine | cytosol | 2.3.1.35 | BBM0121_RS07330 | -
acetylglutamate kinase | N-acetyl-L-glutamate(2-) + ATP -> N-acetyl-L-gamma-glutamyl phosphate(3-) + ADP | cytosol | 2.7.2.8 | BBM0121_RS07325 | -
Adenosylmethionine Decarboxylase | S-Adenosyl-L-methionine + proton -> S-Adenosylmethioninamine + Carbon dioxide | cytosol | 4.1.1.50 | - | -
L-Erythro-4-Hydroxyglutamate:2-Oxoglutarate Aminotransferase | 2-Oxoglutarate + erythro-4-hydroxy-L-glutamate(1-) -> 4-hydroxy-2-oxoglutarate(2-) + L-glutamate | cytosol | 2.6.1.1 | BBM0121_RS08565 or BBM0121_RS04520 or BBM0121_RS04465 or BBM0121_RS08995 or BBM0121_RS01865 or BBM0121_RS07805 or BBM0121_RS08015 | -
methylthioadenosine nucleosidase | 5-Methylthioadenosine + Water -> 5-Methylthio-D-ribose + Adenine | cytosol | 3.2.2.16 | BBM0121_RS01665 and BBM0121_RS01665 | -
L-ProlineNADP+ 5-oxidoreductase | Nicotinamide adenine dinucleotide phosphate + L-proline <-> 1-Pyrroline-5-carboxylate + 2 proton + Nicotinamide adenine dinucleotide phosphate - reduced | cytosol | 1.5.1.2 | BBM0121_RS03305 | -
L-ProlineNAD+ 5-Oxidoreductase | Nicotinamide adenine dinucleotide + L-proline -> 1-Pyrroline-5-carboxylate + 2 proton + Nicotinamide adenine dinucleotide - reduced | cytosol | 1.5.1.2, 1.5.99.8 | BBM0121_RS03305 | -
urease | Water + 2 proton + Urea -> Carbon dioxide + 2 Ammonium | cytosol | 3.5.1.5 | - | -